One subsystem of Trypanosoma cruzi Dm28c_GCA_003177105.1.seed (wupeng1998/PEAR), a genome-scale metabolic model of Trypanosoma cruzi Dm28c: 27 reactions and 31 genes.
The model file names no subsystems; reactions are grouped by the subsystem or pathway that their identifiers have in BiGG, VMH, KEGG or MetaCyc, so a group may be only a fragment of its pathway.

- ATP + 2'-Deoxy-5-hydroxymethylcytidine-5'-diphosphate -> ADP + 2'-Deoxy-5-hydroxymethylcytidine-5'-triphosphate in the cytosol. ATP:2'-deoxy-5-hydroxymethylcytidine-5'-diphosphate phosphotransferase (EC 2.7.4.6), encoded by PWU88066.1.
- H2O + S-Dihydroorotate <-> H+ + N-Carbamoyl-L-aspartate in the cytosol. (S)-Dihydroorotate amidohydrolase (EC 3.5.2.3), encoded by PWU89414.1 or PWU93423.1 or PWU92761.1 or PWU86072.1.
- Uracil + PRPP -> PPi + H+ + UMP in the cytosol. UMP:diphosphate phospho-alpha-D-ribosyltransferase (EC 2.4.2.9), encoded by PWU95869.1.
- ATP + H+ + UMP -> ADP + UDP in the cytosol. ATP:UMP phosphotransferase (EC 2.7.4.14, 2.7.4.22, 2.7.4.4), no gene assigned.
- H2O + 2 ATP + L-Glutamine + H2CO3 -> 2 ADP + Phosphate + L-Glutamate + 2 H+ + Carbamoylphosphate in the cytosol. hydrogen-carbonate:L-glutamine amido-ligase (ADP-forming, carbamate-phosphorylating) (EC 6.3.5.5), encoded by (PWU89417.1 or PWU89416.1 or PWU93424.1 or PWU89415.1) and PWU89418.1.
- L-Aspartate + Carbamoylphosphate -> Phosphate + H+ + N-Carbamoyl-L-aspartate in the cytosol. Carbamoyl-phosphate:L-aspartate carbamoyltransferase (EC 2.1.3.2), encoded by PWU92772.1 or PWU93412.1 or PWU86056.1 or PWU89405.1.
- ATP + Thymidine -> ADP + H+ + dTMP in the cytosol. ATP:thymidine 5'-phosphotransferase (EC 2.7.1.21), encoded by PWU83927.1 or PWU91414.1.
- ATP + H+ + dTMP <-> ADP + dTDP in the cytosol. ATP:dTMP phosphotransferase (EC 2.7.4.12, 2.7.4.13, 2.7.4.9), encoded by PWU88727.1 or PWU85791.1 or PWU91580.1.
- ATP + dTDP <-> ADP + TTP in the cytosol. ATP:dTDP phosphotransferase (EC 2.7.4.6), encoded by PWU88066.1.
- H2O + H+ + Deoxycytidine -> NH3 + Deoxyuridine in the cytosol. Deoxycytidine aminohydrolase (EC 3.5.4.14, 3.5.4.5), encoded by PWU89282.1 or PWU83320.1.
- ATP + Deoxyuridine -> ADP + H+ + dUMP in the cytosol. ATP:deoxyuridine 5'-phosphotransferase (EC 2.7.1.21), encoded by PWU83927.1 or PWU91414.1.
- ATP + H+ + dUMP <-> ADP + dUDP in the cytosol. ATP:dUMP phosphotransferase (EC 2.7.4.4, 2.7.4.9), encoded by PWU88727.1 or PWU85791.1 or PWU91580.1.
- ATP + dUDP <-> ADP + dUTP in the cytosol. ATP:dUDP phosphotransferase (EC 2.7.4.6), encoded by PWU88066.1.
- 5-10-Methylenetetrahydrofolate + dUMP -> dTMP + Dihydrofolate in the cytosol. 5,10-Methylenetetrahydrofolate:dUMP C-methyltransferase (EC 2.1.1.45), encoded by PWU93627.1.
- H2O + H+ + Cytidine -> NH3 + Uridine in the cytosol. Cytidine aminohydrolase (EC 3.5.4.5), encoded by PWU89282.1 or PWU83320.1.
- ATP + UDP <-> ADP + UTP in the cytosol. ATP:UDP phosphotransferase (EC 2.7.4.6), encoded by PWU88066.1.
- H2O + ATP + L-Glutamine + UTP -> ADP + Phosphate + L-Glutamate + CTP + 2 H+ in the cytosol. UTP:L-glutamine amido-ligase (ADP-forming) (EC 6.3.4.2), encoded by PWU95408.1.
- ATP + CDP <-> ADP + CTP in the cytosol. ATP:CDP phosphotransferase (EC 2.7.4.6), encoded by PWU88066.1.
- ATP + NH3 + UTP -> ADP + Phosphate + CTP + 2 H+ in the cytosol. UTP:ammonia ligase(ADP-forming) (EC 6.3.4.2), encoded by PWU95408.1.
- CMP + ATP + H+ -> ADP + CDP in the cytosol. ATP:CMP phosphotransferase (EC 2.7.4.14, 2.7.4.25), no gene assigned.
- CDP + trdrd -> H2O + dCDP + trdox in the cytosol. 2'-Deoxycytidine diphosphate:oxidized-thioredoxin 2'-oxidoreductase (EC 1.17.4.1), encoded by PWU86420.1 or PWU94193.1 or PWV00641.1.
- ATP + dCDP <-> ADP + dCTP in the cytosol. ATP:dCDP phosphotransferase (EC 2.7.4.6), encoded by PWU88066.1.
- NADPH + H+ + trdox -> NADP + trdrd in the cytosol. NADPH:oxidized-thioredoxin oxidoreductase (EC 1.6.4.5, 1.8.1.9), no gene assigned.
- UDP + trdrd -> H2O + dUDP + trdox in the cytosol. 2'-Deoxyuridine 5'-diphosphate:oxidized-thioredoxin 2'-oxidoreductase (EC 1.17.4.1), encoded by PWU86420.1 or PWU94193.1 or PWV00641.1.
- NAD + S-Dihydroorotate -> NADH + H+ + Orotate in the cytosol. (S)-dihydroorotate:NAD+ oxidoreductase (EC 1.3.1.14, 1.3.3.2), no gene assigned.
- Orotate + PRPP -> PPi + H+ + Orotidylic acid in the cytosol. Orotidine-5'-phosphate:diphosphate phospho-alpha-D-ribosyl-transferase (EC 2.4.2.10), no gene assigned.
- H+ + Orotidylic acid -> CO2 + UMP in the cytosol. orotidine-5'-phosphate carboxy-lyase (UMP-forming) (EC 4.1.1.23), encoded by PWU89413.1 or PWU86071.1 or PWU93422.1 or PWU92762.1.

Genes: PWU88066.1, PWU89413.1, PWU86071.1, PWU93422.1, PWU92762.1, PWU89414.1, PWU93423.1, PWU92761.1, PWU86072.1, PWU83927.1, PWU91414.1, PWU95869.1, PWU95408.1, PWU92772.1, PWU93412.1, PWU86056.1, PWU89405.1, PWU89417.1, PWU89416.1, PWU93424.1, PWU89415.1, PWU89418.1, PWU88727.1, PWU85791.1, PWU91580.1, PWU89282.1, PWU83320.1, PWU86420.1, PWU94193.1, PWV00641.1, PWU93627.1

Subsystem: Pyrimidine metabolism